# Sulfur cycle - Streptococcus thermophilus LMD-9
KEGG pathway ste01320
Organism: Streptococcus thermophilus LMD-9 (Prokaryotes > Bacteria > Bacilli > Streptococcus)
Derived from the reference map by orthology, which does not show that the pathway is active here.
Class: Pathway map

Sulfur is one of the six most common chemical elements CHNOPS that constitute living organisms. This map shows a biogeochemical cycle of sulfur compounds and how different microorganisms are responsible for chemical transformations under different environments including atmospheric, hydrospheric and lithospheric environments. Details of chemical reactions and responsible enzymes are shown in map00920 for Sulfur metabolism. Here chemical transformations are represented by KEGG modules, including sulfur reduction from elemental sulfur to hydrogen sulfide by sulfur-reducing bacteria and archaea, sulfide oxidation from hydrogen sulfide to elemental sulfur by sulfur-oxidizing phototrophs, sulfur oxidataion from thiosulfate to sulfate by sulfur-oxidizing chemotrophs, dissimilatory sulfate reduction by sulfate-reducing bacteria and archaea, and assimilatory sulfate reduction by both prokaryotes and eukaryotes excluding animals.

## Reactions
- Hydrogen sulfide => L-Cysteine. O-Acetyl-L-serine + Hydrogen sulfide <=> L-Cysteine + Acetate (R00897, EC 2.5.1.47). Catalysed by cysteine synthase: STER_0404, STER_0885.

## Modules complete in this genome
- Cysteine biosynthesis, serine => cysteine (M00021)
